Pyrimidine metabolism in Desulfocapsa sulfexigens DSM 10523
Subsystem of KBase model GCF_000341395.1, a genome-scale metabolic model of Desulfocapsa sulfexigens DSM 10523. It holds 27 reactions and 33 genes.
The model file names no subsystems; reactions are grouped by the subsystem or pathway that their identifiers have in BiGG, VMH, KEGG or MetaCyc, so a group may be only a fragment of its pathway.

- ATP + CMP + H+ <=> ADP + CDP in the cytosol. ATP:CMP phosphotransferase (EC 2.7.4.14, 2.7.4.25), encoded by UWK_RS05375.
- CDP + trdrd => H2O + dCDP + trdox in the cytosol. 2'-Deoxycytidine diphosphate:oxidized-thioredoxin 2'-oxidoreductase (EC 1.17.4.1), no gene assigned.
- ATP + H+ + dCMP <=> ADP + dCDP in the cytosol. ATP:dCMP phosphotransferase (EC 2.7.4.14, 2.7.4.25), encoded by UWK_RS05375.
- NADPH + H+ + trdox <=> NADP + trdrd in the cytosol. NADPH:oxidized-thioredoxin oxidoreductase (EC 1.6.4.5, 1.8.1.9), encoded by UWK_RS08250 and UWK_RS14740.
- CTP + trdrd => H2O + dCTP + trdox in the cytosol. 2'-Deoxyuridine 5'-triphosphate:oxydized-thioredoxin 2'-oxidoreductase (EC 1.17.4.2), no gene assigned.
- ATP + CDP => ADP + CTP in the cytosol. ATP:CDP phosphotransferase (EC 2.7.4.6), no gene assigned.
- ATP + NH3 + UTP <=> ADP + Phosphate + CTP + 2 H+ in the cytosol. UTP:ammonia ligase(ADP-forming) (EC 6.3.4.2), encoded by UWK_RS04510.
- H2O + dCMP => Phosphate + Deoxycytidine in the cytosol. 2'-Deoxycytidine 5'-monophosphate phosphohydrolase (EC 3.1.3.-, 3.1.3.5), encoded by UWK_RS08340.
- H2O + H+ + dCMP => NH3 + dUMP in the cytosol. dCMP aminohydrolase (EC 3.5.4.12), encoded by UWK_RS15940.
- H2O + dUMP => Phosphate + Deoxyuridine in the cytosol. 2'-Deoxyuridine 5'-monophosphate phosphohydrolase (EC 3.1.3.5), encoded by UWK_RS08340 or UWK_RS07025.
- Phosphate + Deoxyuridine <=> Uracil + deoxyribose-1-phosphate in the cytosol. deoxyuridine:orthophosphate 2-deoxy-D-ribosyltransferase (EC 2.4.2.1, 2.4.2.23, 2.4.2.3), encoded by UWK_RS00120 and UWK_RS09240.
- Uracil + ribose-5-phosphate => H2O + Pseudouridine 5'-phosphate in the cytosol. uracil hydro-lyase (adding D-ribose 5-phosphate;pseudouridine-5'-phosphate-forming) (EC 3.2.-.-, 4.2.1.70), encoded by (UWK_RS17635 and UWK_RS09065 and UWK_RS00060) or (UWK_RS06895 and UWK_RS12385 and UWK_RS01345 and UWK_RS16060 and UWK_RS06900 and UWK_RS08300 and UWK_RS08205).
- Uracil + PRPP => PPi + H+ + UMP in the cytosol. UMP:diphosphate phospho-alpha-D-ribosyltransferase (EC 2.4.2.9), encoded by UWK_RS14505 and UWK_RS16485.
- H2O + UMP => Phosphate + Uridine in the cytosol. Uridine 5'-monophosphate phosphohydrolase (EC 3.1.3.5), encoded by UWK_RS08340.
- 5-10-Methylenetetrahydrofolate + dUMP => dTMP + Dihydrofolate in the cytosol. 5,10-Methylenetetrahydrofolate:dUMP C-methyltransferase (EC 2.1.1.45), no gene assigned.
- H2O + dTMP => Phosphate + Thymidine in the cytosol. Thymidylate 5'-phosphohydrolase (EC 3.1.3.35, 3.1.3.5), encoded by UWK_RS08340.
- ATP + H+ + dTMP <=> ADP + dTDP in the cytosol. ATP:dTMP phosphotransferase (EC 2.7.4.12, 2.7.4.13, 2.7.4.9), encoded by UWK_RS16665.
- PRPP + Orotate => PPi + H+ + Orotidylic acid in the cytosol. Orotidine-5'-phosphate:diphosphate phospho-alpha-D-ribosyl-transferase (EC 2.4.2.10), encoded by UWK_RS17415.
- H+ + Orotidylic acid => CO2 + UMP in the cytosol. orotidine-5'-phosphate carboxy-lyase (UMP-forming) (EC 4.1.1.23), encoded by UWK_RS04390.
- H2O + S-Dihydroorotate <=> H+ + N-Carbamoyl-L-aspartate in the cytosol. (S)-Dihydroorotate amidohydrolase (EC 3.5.2.3), encoded by UWK_RS04005 and UWK_RS05060 and UWK_RS06525.
- H2O + CMP => Phosphate + Cytidine in the cytosol. Cytidine-5'-monophosphate phosphohydrolase (EC 3.1.3.5, 3.1.3.91), encoded by UWK_RS08340.
- ITP + Cytidine <=> CMP + H+ + IDP in the cytosol. ITP:cytidine 5'-phosphotransferase (EC 2.7.1.48), encoded by UWK_RS05375.
- H2O + 2 ATP + L-Glutamine + H2CO3 => 2 ADP + Phosphate + L-Glutamate + 2 H+ + Carbamoylphosphate in the cytosol. hydrogen-carbonate:L-glutamine amido-ligase (ADP-forming, carbamate-phosphorylating) (EC 6.3.5.5), encoded by UWK_RS15145 and UWK_RS00340 and UWK_RS00335 and UWK_RS15150.
- L-Aspartate + Carbamoylphosphate => Phosphate + H+ + N-Carbamoyl-L-aspartate in the cytosol. Carbamoyl-phosphate:L-aspartate carbamoyltransferase (EC 2.1.3.2), encoded by UWK_RS04010.
- H2O + dUTP => PPi + 2 H+ + dUMP in the cytosol. dUTP nucleotidohydrolase (EC 3.6.1.19, 3.6.1.23), encoded by UWK_RS00045.
- ATP + UDP => ADP + UTP in the cytosol. ATP:UDP phosphotransferase (EC 2.7.4.6), no gene assigned.
- H2O + ATP + L-Glutamine + UTP => ADP + Phosphate + L-Glutamate + CTP + 2 H+ in the cytosol. UTP:L-glutamine amido-ligase (ADP-forming) (EC 6.3.4.2), encoded by UWK_RS04510.

Genes: UWK_RS05375, UWK_RS08340, UWK_RS04390, UWK_RS15940, UWK_RS17415, UWK_RS04005, UWK_RS05060, UWK_RS06525, UWK_RS17635, UWK_RS09065, UWK_RS00060, UWK_RS06895, UWK_RS12385, UWK_RS01345, UWK_RS16060, UWK_RS06900, UWK_RS08300, UWK_RS08205, UWK_RS14505, UWK_RS16485, UWK_RS04510, UWK_RS04010, UWK_RS15145, UWK_RS00340, UWK_RS00335, UWK_RS15150, UWK_RS07025, UWK_RS00120, UWK_RS09240, UWK_RS00045, UWK_RS16665, UWK_RS08250, UWK_RS14740